One subsystem of Burkholderia.gladioli_17_model (LanCong07/maize), a genome-scale metabolic model of Burkholderia gladioli: 4 reactions and 2 genes.
The model file names no subsystems; reactions are grouped by the subsystem or pathway that their identifiers have in BiGG, VMH, KEGG or MetaCyc, so a group may be only a fragment of its pathway.

1. Aspartate-semialdehyde dehydrogenase, EC 1.2.1.11
   L-Aspartate 4-semialdehyde + NADP+ + Phosphate ⇌ 4-Phospho-L-aspartate + H+ + NADPH  (cytosol)

2. Aspartate kinase, EC 2.7.2.4
   L-Aspartate + ATP ⇌ 4-Phospho-L-aspartate + ADP  (cytosol)

3. Diaminopimelate decarboxylase, EC 4.1.1.20
   Meso-2,6-Diaminoheptanedioate + H+ → CO2 + L-Lysine  (cytosol)
   Genes: bin2_SPAdes_re_assembly_contigs_fa_64

4. Lysine decarboxylase, EC 4.1.1.18
   H+ + L-Lysine → 1,5-Diaminopentane + CO2  (cytosol)
   Genes: bin2_SPAdes_re_assembly_contigs_fa_11

Genes: bin2_SPAdes_re_assembly_contigs_fa_64, bin2_SPAdes_re_assembly_contigs_fa_11

Subsystem: Threonine and Lysine Metabolism